# Carotenoid biosynthesis - Ralstonia pseudosolanacearum FQY_4
KEGG pathway rse00906
Organism: Ralstonia pseudosolanacearum FQY_4 (Prokaryotes > Bacteria > Betaproteobacteria > Ralstonia)
Derived from the reference map by orthology, which does not show that the pathway is active here.
Class: Metabolism > Metabolism of terpenoids and polyketides

[Reactions]
- Geranylgeranyl diphosphate => Prephytoene diphosphate. 2 Geranylgeranyl diphosphate <=> Diphosphate + Prephytoene diphosphate (R02065, EC 2.5.1.32). Catalysed by 15-cis-phytoene synthase: F504_1684.
- Prephytoene diphosphate => 15-cis-Phytoene. Prephytoene diphosphate <=> Diphosphate + 15-cis-Phytoene (R04218, EC 2.5.1.32). Catalysed by 15-cis-phytoene synthase: F504_1684.
- Prephytoene diphosphate => 15-cis-Phytoene. Prephytoene diphosphate <=> all-trans-Phytoene + Diphosphate (R07270, EC 2.5.1.32). Catalysed by 15-cis-phytoene synthase: F504_1684.
